Gut microbiome atlas model msp_0305: Pyrimidine metabolism
Organism: Roseburia sp. CAG:303 (metagenomic species pangenome msp_0305)
49 reactions.
The model file names no subsystems; reactions are grouped by the subsystem or pathway that their identifiers have in BiGG, VMH, KEGG or MetaCyc, so a group may be only a fragment of its pathway.

1. Cytidine-5'-monophosphate phosphoribo(deoxyribo)hydrolase (rxn00362), EC 3.2.2.10
   H2O + CMP <=> ribose-5-phosphate + Cytosine  (cytosol)

2. Cytosine aminohydrolase (rxn00717), EC 3.5.4.1
   H2O + H+ + Cytosine => NH3 + Uracil  (cytosol)

3. UMP:pyrophosphate phosphoribosyltransferase (rxn00711), EC 2.4.2.9
   Uracil + PRPP => PPi + UMP  (cytosol)

4. ATP:nucleoside-phosphate phosphotransferase (rxn00119), EC 2.7.4.4, 2.7.4.14, 2.7.4.22, 2.7.4.-
   ATP + UMP <=> ADP + UDP  (cytosol)

5. Uridine 5'-monophosphate phosphohydrolase (rxn00708), EC 3.1.3.5, 3.1.3.5
   H2O + UMP => Phosphate + H+ + Uridine  (cytosol)

6. ATP:uridine 5'-phosphotransferase (rxn00709), EC 2.7.1.48
   ATP + Uridine => ADP + UMP  (cytosol)

7. Orotidine-5'-phosphate carboxy-lyase (rxn00710), EC 4.1.1.23
   H+ + Orotidylic acid <=> CO2 + UMP  (cytosol)

8. UTP:uridine 5'-phosphotransferase (rxn00712), EC 2.7.1.48
   UTP + Uridine => UDP + UMP  (cytosol)

9. GTP:uridine 5'-phosphotransferase (rxn00713), EC 2.7.1.48
   GTP + Uridine => GDP + UMP  (cytosol)

10. ITP:uridine 5'-phosphotransferase (rxn00715), EC 2.7.1.48
   ITP + Uridine => IDP + UMP  (cytosol)

11. Uridine:orthophosphate ribosyltransferase (rxn01366), EC 2.4.2.2, 2.4.2.3
   Phosphate + H+ + Uridine <=> Uracil + Ribose 1-phosphate  (cytosol)

12. deoxyuridine:orthophosphate 2-deoxy-D-ribosyltransferase (rxn01799), EC 2.4.2.1, 2.4.2.4, 2.4.2.23, 2.4.2.2
   Phosphate + H+ + Deoxyuridine <=> Uracil + deoxyribose-1-phosphate  (cytosol)

13. Thymidine:orthophosphate deoxyribosyltransferase (rxn01146), EC 2.4.2.4
   Phosphate + H+ + Thymidine <=> Thymine + deoxyribose-1-phosphate  (cytosol)

14. Nucleoside:purine(pyrimidine) deoxy-D-ribosyltransferase (rxn06247), EC 2.4.2.6
   Thymidine + Base <=> Thymine + 2-Deoxy-D-ribosyl-base  (cytosol)

15. Cytidine:orthophosphate alpha-D-ribosyltransferase (rxn01648), EC 2.4.2.2
   Phosphate + H+ + Cytidine <=> Cytosine + Ribose 1-phosphate  (cytosol)

16. dGTP:uridine 5'-phosphotransferase (rxn01370), EC 2.7.1.48
   dGTP + Uridine => UMP + dGDP  (cytosol)

17. dUTP:uridine 5'-phosphotransferase (rxn01679), EC 2.7.1.48
   Uridine + dUTP => UMP + dUDP  (cytosol)

18. Cytidine-5'-monophosphate phosphohydrolase (rxn00363), EC 3.1.3.5, 3.1.3.5
   H2O + CMP => Phosphate + H+ + Cytidine  (cytosol)

19. ATP:cytidine 5'-phosphotransferase (rxn00365), EC 2.7.1.48
   ATP + Cytidine => ADP + CMP  (cytosol)

20. UTP:cytidine 5'-phosphotransferase (rxn00368), EC 2.7.1.48
   UTP + Cytidine => UDP + CMP  (cytosol)

21. GTP:cytidine 5'-phosphotransferase (rxn00369), EC 2.7.1.48
   GTP + Cytidine => GDP + CMP  (cytosol)

22. ITP:cytidine 5'-phosphotransferase (rxn00707), EC 2.7.1.48
   ITP + Cytidine => CMP + IDP  (cytosol)

23. Cytidine aminohydrolase (rxn01368), EC 3.5.4.5
   H2O + H+ + Cytidine => NH3 + Uridine  (cytosol)

24. dGTP:cytidine 5'-phosphotransferase (rxn01510), EC 2.7.1.48
   dGTP + Cytidine => CMP + dGDP  (cytosol)

25. dUTP:cytidine 5'-phosphotransferase (rxn01706), EC 2.7.1.48
   dUTP + Cytidine => CMP + dUDP  (cytosol)

26. ATP:CMP phosphotransferase (rxn00364), EC 2.7.4.14
   ATP + CMP <=> ADP + CDP  (cytosol)

27. Carbon-dioxide:L-glutamine amido-ligase (ADP-forming, (rxn00414), EC 6.3.5.5
   H2O + 2 ATP + L-Glutamine + H2CO3 => 2 ADP + Phosphate + L-Glutamate + H+ + Carbamoylphosphate  (cytosol)

28. Carbamoyl-phosphate:L-aspartate carbamoyltransferase (rxn01018), EC 2.1.3.2
   L-Aspartate + Carbamoylphosphate => Phosphate + 2 H+ + N-Carbamoyl-L-aspartate  (cytosol)

29. (S)-Dihydroorotate amidohydrolase (rxn01465), EC 3.5.2.3
   H2O + S-Dihydroorotate <=> H+ + N-Carbamoyl-L-aspartate  (cytosol)

30. N-Carbamoyl-beta-alanine amidohydrolase (rxn00654), EC 3.5.1.6
   H2O + 2 H+ + 3-Ureidopropanoate => CO2 + NH3 + beta-Alanine  (cytosol)

31. P1,P4-Bis(5'-nucleosyl)-tetraphosphate nucleotidohydrolase (rxn00714), EC 3.6.1.17
   H2O + UppppU => UTP + UMP  (cytosol)

32. UTP:ammonia ligase(ADP-forming) (rxn00410), EC 6.3.4.2
   ATP + NH3 + UTP <=> ADP + Phosphate + CTP + 2 H+  (cytosol)

33. UTP:ammonia ligase(ADP-forming) (rxn00412), EC 6.3.4.2
   H2O + ATP + L-Glutamine + UTP => ADP + Phosphate + L-Glutamate + CTP + 2 H+  (cytosol)

34. Ribonucleotide reductase: UTP (rxn05236), EC 1.17.4.2
   UTP + trdrd => H2O + dUTP + trdox  (cytosol)

35. dUTP nucleotidohydrolase (rxn01519), EC 3.6.1.19, 3.6.1.23
   H2O + dUTP => PPi + dUMP  (cytosol)

36. 5'-nucleotidase (dUMP) (rxn01521), EC 3.1.3.5, 3.1.3.5
   H2O + dUMP => Phosphate + H+ + Deoxyuridine  (cytosol)

37. ATP:deoxyuridine 5'-phosphotransferase (rxn01518), EC 2.7.1.21
   ATP + Deoxyuridine => ADP + dUMP  (cytosol)

38. 5-Methylcytosine aminohydrolase (rxn01025), EC 3.5.4.1
   H2O + H+ + 5-Methylcytosine => NH3 + Thymine  (cytosol)

39. (S)-Dihydroorotate:(acceptor) oxidoreductase (rxn01361), EC 1.3.1.14, 1.3.99.11, 1.3.3.2
   NADH + H+ + Orotate => NAD + S-Dihydroorotate  (cytosol)

40. Orotidine-5'-phosphate:pyrophosphate phosphoribosyltransferase (rxn01362), EC 2.4.2.10
   PRPP + Orotate => PPi + Orotidylic acid  (cytosol)

41. ATP:dTMP phosphotransferase (rxn01513), EC 2.7.4.12, 2.7.4.9
   ATP + dTMP <=> ADP + dTDP  (cytosol)

42. Deoxycytidine aminohydrolase (rxn01800), EC 3.5.4.14, 3.5.4.5
   H2O + H+ + Deoxycytidine => NH3 + Deoxyuridine  (cytosol)

43. 2',3'-Cyclic UMP 3'-nucleotidohydrolase (rxn02522), EC 3.1.4.16
   H2O + 2',3'-Cyclic UMP => 3'-UMP  (cytosol)

44. Uridine 3'-monophosphate phosphohydrolase (rxn01367), EC 3.1.3.6
   H2O + 3'-UMP => Phosphate + H+ + Uridine  (cytosol)

45. 2',3'-Cyclic CMP 3'-nucleotidohydrolase (rxn02762), EC 3.1.4.16
   H2O + 2',3'-Cyclic CMP => 3'-CMP  (cytosol)

46. Cytidine 3'-phosphate phosphohydrolase (rxn01704), EC 3.1.3.6
   H2O + 3'-CMP => Phosphate + H+ + Cytidine  (cytosol)

47. 3-Ureidoisobutyrate amidohydrolase (rxn03188), EC 3.5.1.6
   H2O + 2 H+ + 3-Ureidoisobutyrate => CO2 + NH3 + 3-Aminoisobutanoate  (cytosol)

48. TRDR (rxn05289), EC 1.6.4.5, 1.8.1.9
   NADP + trdrd => NADPH + H+ + trdox  (cytosol)

49. 2'-Deoxyuridine 5'-diphosphate:oxidized-thioredoxin (rxn06075), EC 1.17.4.1
   UDP + trdrd => H2O + dUDP + trdox  (cytosol)